NAD salvage pathway II (PNC IV cycle) in an organism or community that the file does not name
Subsystem of BV (cumbof/muODE), a genome-scale metabolic model of an organism or community that the file does not name. It holds 6 reactions and 4 genes.

1. NAD+ phosphohydrolase (rxn00076_c0), EC 3.6.1.23, 3.6.1.9
   H2O + NAD => 2 H+ + AMP + Nicotinamide ribonucleotide  (cytosol)
   Genes: CP000139_1_1435 or CP000139_1_2524
   KEGG R00103; MetaNetX MNXR101861

2. ATP:nicotinamide-nucleotide adenylyltransferase (rxn00105_c0), EC 2.7.7.18
   ATP + Nicotinamide ribonucleotide <=> NAD + PPi  (cytosol)
   Genes: CP000139_1_1671
   KEGG R00137; MetaNetX MNXR95841

3. deamido-NAD+:ammonia ligase (AMP-forming) (rxn00138_c0), EC 6.3.5.1
   ATP + NH3 + Deamido-NAD => 2 H+ + AMP + NAD + PPi  (cytosol)
   Genes: CP000139_1_2383
   KEGG R00189; MetaNetX MNXR101897

4. Deamido-NAD+:L-glutamine amido-ligase (AMP-forming) (rxn00190_c0), EC 6.3.5.1
   H2O + ATP + L-Glutamine + Deamido-NAD => 2 H+ + AMP + NAD + L-Glutamate + PPi  (cytosol)
   Genes: CP000139_1_2383
   KEGG R00257; MetaNetX MNXR97678

5. Deamino-NAD+ nucleotidohydrolase (rxn02154_c0), EC 3.6.1.23, 3.6.1.9
   H2O + Deamido-NAD => 2 H+ + AMP + Nicotinate ribonucleotide  (cytosol)
   Genes: CP000139_1_1435 or CP000139_1_2524
   KEGG R03004; MetaNetX MNXR97624

6. ATP:nicotinamide-nucleotide adenylyltransferase (rxn02155_c0), EC 2.7.7.18
   ATP + Nicotinate ribonucleotide <=> PPi + Deamido-NAD  (cytosol)
   Genes: CP000139_1_1671
   KEGG R03005; MetaNetX MNXR101978

Genes: CP000139_1_1435, CP000139_1_2524, CP000139_1_1671, CP000139_1_2383